Pathway: Carbapenem biosynthesis - Neisseria meningitidis M01-240149 (serogroup B)
KEGG pathway nmm00332
Organism: Neisseria meningitidis M01-240149 (serogroup B) (Prokaryotes > Bacteria > Betaproteobacteria > Neisseria)
Projected from a reference pathway through KEGG orthologs, so not all of it need apply to this organism.
Class: Metabolism > Biosynthesis of other secondary metabolites

Reactions
- L-Glutamate => L-Glutamyl 5-phosphate. ATP + L-Glutamate <=> ADP + L-Glutamyl 5-phosphate (R00239, EC 2.7.2.11). Catalysed by glutamate 5-kinase: NMBM01240149_1047.
- L-Glutamyl 5-phosphate => L-Glutamate 5-semialdehyde. L-Glutamate 5-semialdehyde + Orthophosphate + NADP+ <=> L-Glutamyl 5-phosphate + NADPH + H+ (R03313, EC 1.2.1.41). Catalysed by glutamate-5-semialdehyde dehydrogenase: NMBM01240149_1048.
